Model Exported from COBRA Toolbox (emilpaulitz/PCM): MetaCyc:uracil degradation I (reductive)
Organism: an organism or community that the file does not name
5 reactions and 1 gene.

reaction | equation | compartment | EC | gene rule | PMID
3-ureidopropanoate amidohydrolase | H2O, water + H+, proton + 3-Ureidopropionate + 0.448082 prot_standard → beta-Alanine + CO2, carbon dioxide + Ammonia | chloroplast | 3.5.1.6 | - | -
5,6-Dihydrouracil:NADP+ oxidoreductase | NADP+ + 5,6-Dihydrouracil + 32.5326 prot_Q9LVI9 → NADPH + H+, proton + Uracil | chloroplast | 1.3.1.2 | At3g17810 | -
5,6-Dihydrouracil:NADP+ oxidoreductase (reversible) | NADPH + H+, proton + Uracil + 8.13316 prot_Q9LVI9 → NADP+ + 5,6-Dihydrouracil | chloroplast | 1.3.1.2 | At3g17810 | -
5,6-dihydrouracil amidohydrolase | H2O, water + 5,6-Dihydrouracil + 0.448082 prot_standard → 3-Ureidopropionate | chloroplast | 3.5.2.2 | - | -
5,6-dihydrouracil amidohydrolase (reversible) | 3-Ureidopropionate + 0.448082 prot_standard → H2O, water + 5,6-Dihydrouracil | chloroplast | 3.5.2.2 | - | -